Arginine and proline metabolism in Bacillus subtilis subsp. subtilis str. 168
Subsystem of Xxh2_transposed_filled_constrained (YahyaFarooqi/AntiGEM), a genome-scale metabolic model of Bacillus subtilis subsp. subtilis str. 168. It holds 9 reactions and 13 genes.
The model file names no subsystems; reactions are grouped by the subsystem or pathway that their identifiers have in BiGG, VMH, KEGG or MetaCyc, so a group may be only a fragment of its pathway.

- N-Acetyl-L-glutamate + ATP -> N-Acetyl-L-glutamyl 5-phosphate + ADP in the cytosol. Acetylglutamate kinase (EC 2.7.2.8), encoded by argB [BSU11210].
- N-Acetyl-L-glutamyl 5-phosphate + H+ + NADPH -> N-Acetyl-L-glutamate 5-semialdehyde + NADP+ + Phosphate in the cytosol. N-acetyl-g-glutamyl-phosphate reductase (EC 1.2.1.38), encoded by argC [BSU11190].
- N-Acetyl-L-glutamate 5-semialdehyde + L-Glutamate -> N2-Acetyl-L-ornithine + 2-Oxoglutarate in the cytosol. Acetylornithine transaminase (EC 2.6.1.11), encoded by argD [BSU11220].
- L-Aspartate + ATP + L-Citrulline -> AMP + N(omega)-(L-Arginino)succinate + H+ + Diphosphate in the cytosol. Argininosuccinate synthase (EC 6.3.4.5), encoded by argG [BSU29450].
- N(omega)-(L-Arginino)succinate -> L-Arginine + Fumarate in the cytosol. Argininosuccinate lyase (EC 4.3.2.1), encoded by argH [BSU29440].
- 2 ATP + L-Glutamine + H2O + Bicarbonate -> 2 ADP + Carbamoyl phosphate + L-Glutamate + 2 H+ + Phosphate in the cytosol. Carbamoyl-phosphate synthase (glutamine-hydrolysing) (EC 6.3.5.5), encoded by (carA [BSU11230] and carB [BSU11240]) or (pyrAA [BSU15510] and pyrAB [BSU15520]).
- L-Glutamate 5-semialdehyde -> 1-Pyrroline-5-carboxylate + H2O + H+ in the cytosol. L-glutamate 5-semialdehyde dehydratase (spontaneous), no gene assigned.
- 1-Pyrroline-5-carboxylate + 2 H+ + NADPH -> NADP+ + L-Proline in the cytosol. Pyrroline-5-carboxylate reductase (EC 1.5.1.2), encoded by proCC [BSU12910] or proH [BSU18480] or proI [BSU23800].
- NAD+ + L-Proline -> 1-Pyrroline-5-carboxylate + 2 H+ + NADH in the cytosol. Proline oxidase  L proline  NAD (EC 1.5.1.2, 1.5.99.8), encoded by putB [BSU03200].

Genes: argB, argD, argH, argG, argC, carA, carB, pyrAA, pyrAB, putB, proCC, proH, proI